Path2Models BMID000000140672: Reactions with no subsystem (part 5 of 5)
Organism: Truepera radiovictrix (strain DSM 17093 / CIP 108686 / LMG 22925 / RQ-24)
650 reactions and 402 genes.

528. MNXR11325_i, EC 2.7.8.26
   H(+) + GMP(3-) + adenosylcobalamin 5'-phosphate <=> adenosylcobinamide-GDP + alpha-ribazole 5'-phosphate(2-)  (intracellular)
   Genes: MetaCyc_GH4M_393_MONOMER

529. MNXR19648_i, EC 3.1.21.2
   an AP(apurinic or apyrimidinic) site created by glycosylic bond cleavage <=> AP site removed from DNA  (intracellular)
   Genes: MetaCyc_GH4M_2174_MONOMER

530. MNXR20475_i, EC 2.7.1.95
   H(+) + a kanamycin-3-phosphate + ADP <=> kanamycins + ATP  (intracellular)
   Genes: MetaCyc_GH4M_1337_MONOMER or MetaCyc_GH4M_1645_MONOMER

531. MNXR49336_i, EC 5.2.1.8
   peptidylproline (ω = 180) <=> peptidylproline (ω = 0)  (intracellular)
   Genes: MetaCyc_GH4M_14_MONOMER or MetaCyc_GH4M_77_MONOMER or MetaCyc_GH4M_2463_MONOMER or MetaCyc_GH4M_2164_MONOMER or MetaCyc_GH4M_2165_MONOMER

532. MNXR24087_i, EC 3.1.3.-
   H2O + a protein L-serine phosphate <=> a [protein]-L-serine + phosphate  (intracellular)
   Genes: MetaCyc_GH4M_376_MONOMER

533. MNXR56795_i, EC 4.2.1.44
   H(+) + 3D-3,5/4-trihydroxycyclohexane-1,2-dione + H2O <=> 2D-2,3,5/4,6-pentahydroxycyclohexanone  (intracellular)
   Genes: MetaCyc_GH4M_1252_MONOMER

534. MNXR36807_i, EC 2.6.1.50
   1-ammonio-1-deoxy-scyllo-inositol + 2-oxoglutaramate <=> L-glutamine zwitterion + 2D-2,3,5/4,6-pentahydroxycyclohexanone  (intracellular)
   Genes: MetaCyc_GH4M_1142_MONOMER

535. MNXR61716_i, EC 3.2.1.6
   beta-D-Glucan <=> a β-D-glucan with a C3-substituted glucose  (intracellular)
   Genes: MetaCyc_GH4M_2131_MONOMER

536. MNXR63104_i, EC 3.2.1.21
   H2O + neolinustatin <=> beta-D-glucose + lotaustralin  (intracellular)
   Genes: MetaCyc_GH4M_2125_MONOMER

537. MNXR49061_i, EC 3.2.1.21
   beta-D-glucose + a non glucosylated glucose acceptor <=> beta-D-glucoside + H2O  (intracellular)
   Genes: MetaCyc_GH4M_2125_MONOMER

538. cellobiose glucohydrolase (MNXR10073_i), EC 3.2.1.108, 3.2.1.21, 3.2.1.74
   2 beta-D-glucose <=> beta-cellobiose + H2O  (intracellular)
   Genes: MetaCyc_GH4M_2125_MONOMER
   KEGG R06092

539. MNXR63103_i, EC 3.2.1.21
   H2O + linustatin <=> beta-D-glucose + linamarin  (intracellular)
   Genes: MetaCyc_GH4M_2125_MONOMER

540. MNXR23025_i, EC 3.2.1.21
   H2O + cis-beta-D-glucosyl-2-hydroxycinnamate <=> beta-D-glucose + cis-2-coumarate  (intracellular)
   Genes: MetaCyc_GH4M_2125_MONOMER

541. MNXR63102_i, EC 3.2.1.21
   H2O + (R)-4-hydroxymandelonitrile beta-D-glucoside <=> beta-D-glucose + hydrogen cyanide + 4-hydroxybenzaldehyde  (intracellular)
   Genes: MetaCyc_GH4M_2125_MONOMER

542. 3-Ketolactose galactohydrolase (MNXR59713_i), EC 3.2.1.23
   H2O + 3'-ketolactose <=> beta-D-glucose + 3-keto-beta-D-galactose  (intracellular)
   Genes: MetaCyc_GH4M_1754_MONOMER or MetaCyc_GH4M_2066_MONOMER
   KEGG R04783, R06144

543. MNXR61892_i, EC 3.2.1.108, 3.2.1.23
   H2O + alpha-lactose <=> beta-D-glucose + beta-D-galactose  (intracellular)
   Genes: MetaCyc_GH4M_1754_MONOMER or MetaCyc_GH4M_2066_MONOMER

544. MNXR39733_i
   beta-D-glucose + alpha-maltoheptaose <=> alpha-maltohexaose + beta-maltose  (intracellular)
   Genes: MetaCyc_GH4M_199_MONOMER

545. MNXR36980_i, EC 5.4.99.16
   alpha,alpha-trehalose <=> beta-maltose  (intracellular)
   Genes: MetaCyc_GH4M_1444_MONOMER

546. MNXR39720_i, EC 3.2.1.20
   H2O + alpha-maltotriose <=> beta-maltose + alpha-D-glucose  (intracellular)
   Genes: MetaCyc_GH4M_1765_MONOMER

547. MNXR61672_i, EC 3.2.1.1
   starch + H2O <=> glucose + beta-maltose  (intracellular)
   Genes: MetaCyc_GH4M_140_MONOMER or MetaCyc_GH4M_989_MONOMER or MetaCyc_GH4M_1052_MONOMER or MetaCyc_GH4M_1445_MONOMER or MetaCyc_GH4M_1466_MONOMER or MetaCyc_GH4M_1675_MONOMER or MetaCyc_GH4M_2736_MONOMER or MetaCyc_GH4M_3014_MONOMER

548. MNXR62565_i, EC 3.2.1.-
   starch + H2O <=> D-glucopyranose + linear maltodextrin + beta-maltose  (intracellular)
   Genes: MetaCyc_GH4M_140_MONOMER or MetaCyc_GH4M_989_MONOMER or MetaCyc_GH4M_1052_MONOMER or MetaCyc_GH4M_1445_MONOMER or MetaCyc_GH4M_1466_MONOMER or MetaCyc_GH4M_1675_MONOMER or MetaCyc_GH4M_2736_MONOMER or MetaCyc_GH4M_3014_MONOMER

549. MNXR63227_i, EC 3.2.1.68
   H2O + glycogen <=> linear maltodextrin  (intracellular)
   Genes: MetaCyc_GH4M_2089_MONOMER

550. 1,4-alpha-D-Glucan:orthophosphate alpha-D-glucosyltransferase (MNXR59286_i), EC 2.4.1.1
   linear maltodextrin + phosphate <=> linear maltodextrin + alpha-D-glucose 1-phosphate(2-)  (intracellular)
   Genes: MetaCyc_GH4M_1839_MONOMER
   KEGG R01821, R06050

551. MNXR61837_i, EC 5.4.99.15
   linear maltodextrin <=> a maltooligosyl-trehalose  (intracellular)
   Genes: MetaCyc_GH4M_2110_MONOMER

552. MNXR61690_i, EC 3.2.1.141
   alpha,alpha-trehalose + linear maltodextrin <=> a maltooligosyl-trehalose  (intracellular)
   Genes: MetaCyc_GH4M_140_MONOMER or MetaCyc_GH4M_989_MONOMER or MetaCyc_GH4M_1052_MONOMER or MetaCyc_GH4M_1445_MONOMER or MetaCyc_GH4M_1466_MONOMER or MetaCyc_GH4M_1675_MONOMER or MetaCyc_GH4M_2109_MONOMER or MetaCyc_GH4M_2736_MONOMER or MetaCyc_GH4M_3014_MONOMER

553. MNXR62566_i, EC 2.4.1.25
   linear maltodextrin + alpha-D-glucose <=> linear maltodextrin + beta-maltose  (intracellular)
   Genes: MetaCyc_GH4M_199_MONOMER or MetaCyc_GH4M_621_MONOMER

554. MNXR39730_i, EC 2.4.1.25
   beta-D-glucose + alpha-maltotetraose <=> alpha-maltotriose + beta-maltose  (intracellular)
   Genes: MetaCyc_GH4M_199_MONOMER or MetaCyc_GH4M_621_MONOMER

555. MNXR39737_i, EC 2.4.1.1
   alpha-maltotriose + alpha-D-glucose 1-phosphate(2-) <=> alpha-maltotetraose + phosphate  (intracellular)
   Genes: MetaCyc_GH4M_1839_MONOMER

556. MNXR37145_i, EC 2.4.1.1
   alpha-maltotetraose + alpha-D-glucose 1-phosphate(2-) <=> glycogen + phosphate  (intracellular)
   Genes: MetaCyc_GH4M_1839_MONOMER

557. MNXR61970_i, EC 2.4.1.18
   alpha-D-glucose <=> glycogen  (intracellular)
   Genes: MetaCyc_GH4M_2736_MONOMER

558. MNXR61973_i, EC 2.4.1.1
   limit dextrin + alpha-D-glucose 1-phosphate(2-) <=> glycogen + phosphate  (intracellular)
   Genes: MetaCyc_GH4M_1839_MONOMER

559. MNXR63884_i, EC 3.2.1.33
   H2O + limit dextrin <=> alpha-maltotetraose + a debranched limit dextrin  (intracellular)
   Genes: MetaCyc_GH4M_2928_MONOMER

560. MNXR37839_i, EC 2.4.1.1
   alpha-D-glucose 1-phosphate(2-) <=> a debranched limit dextrin + phosphate  (intracellular)
   Genes: MetaCyc_GH4M_1839_MONOMER

561. MNXR19762_i, EC 3.2.1.33
   beta-D-glucose + a debranched limit dextrin <=> a limit dextrin with short branches + H2O  (intracellular)
   Genes: MetaCyc_GH4M_2928_MONOMER

562. MNXR63669_i, EC 2.4.1.25
   limit dextrin <=> a limit dextrin with short branches  (intracellular)
   Genes: MetaCyc_GH4M_199_MONOMER or MetaCyc_GH4M_621_MONOMER

563. MNXR62592_i, EC 2.4.1.25
   alpha-maltotriose + glucan <=> D-glucopyranose + glucan  (intracellular)
   Genes: MetaCyc_GH4M_199_MONOMER or MetaCyc_GH4M_621_MONOMER

564. MNXR63785_i
   H(+) + UDP + alpha,alpha-trehalose <=> D-glucopyranose + UDP-D-glucose(2-)  (intracellular)
   Genes: MetaCyc_GH4M_1444_MONOMER

565. MNXR61962_i, EC 5.3.1.5
   D-glucopyranose <=> keto-D-fructose  (intracellular)
   Genes: MetaCyc_GH4M_2126_MONOMER

566. MNXR63367_i, EC 2.4.1.11
   a glucosylated glycogenin + UDP <=> a glucosylated glycogenin + UDP-D-glucose(2-)  (intracellular)
   Genes: MetaCyc_GH4M_647_MONOMER

567. MNXR37313_i
   beta-D-glucose 1-phosphate(2-) <=> alpha-D-glucose 1-phosphate(2-)  (intracellular)

568. MNXR37629_i, EC 2.4.1.1
   a long-linear glucan + phosphate <=> a long-linear glucan + alpha-D-glucose 1-phosphate(2-)  (intracellular)
   Genes: MetaCyc_GH4M_1839_MONOMER

569. MNXR22480_i, EC 3.2.1.1
   H2O + a long-linear glucan <=> a short glucan  (intracellular)
   Genes: MetaCyc_GH4M_140_MONOMER or MetaCyc_GH4M_989_MONOMER or MetaCyc_GH4M_1052_MONOMER or MetaCyc_GH4M_1445_MONOMER or MetaCyc_GH4M_1466_MONOMER or MetaCyc_GH4M_1675_MONOMER or MetaCyc_GH4M_2736_MONOMER or MetaCyc_GH4M_3014_MONOMER

570. MNXR22483_i, EC 2.4.1.25
   a long-linear glucan + alpha-D-glucose <=> a short glucan  (intracellular)
   Genes: MetaCyc_GH4M_199_MONOMER or MetaCyc_GH4M_621_MONOMER

571. alpha,alpha-trehalose:phosphate alpha-D-glucosyltransferase (MNXR33869_i), EC 2.4.1.231
   alpha,alpha-trehalose + phosphate <=> alpha-D-glucose 1-phosphate(2-) + alpha-D-glucose  (intracellular)
   Genes: MetaCyc_GH4M_1444_MONOMER
   KEGG R07265

572. MNXR61972_i, EC 2.4.1.21
   ADP + alpha-D-glucose <=> ADP-D-glucose + alpha-D-glucose  (intracellular)
   Genes: MetaCyc_GH4M_647_MONOMER

573. MNXR14470_i, EC 3.2.1.-, 3.2.1.20, 3.2.1.3
   H2O + nigerose <=> 2 alpha-D-glucose  (intracellular)
   Genes: MetaCyc_GH4M_189_MONOMER or MetaCyc_GH4M_735_MONOMER or MetaCyc_GH4M_739_MONOMER or MetaCyc_GH4M_971_MONOMER or MetaCyc_GH4M_1465_MONOMER or MetaCyc_GH4M_2129_MONOMER or MetaCyc_GH4M_2130_MONOMER or MetaCyc_GH4M_2136_MONOMER or MetaCyc_GH4M_2340_MONOMER

574. MNXR63885_i, EC 2.4.1.1
   phosphate + alpha-D-glucose <=> alpha-D-glucose 1-phosphate(2-) + alpha-D-glucose  (intracellular)
   Genes: MetaCyc_GH4M_1839_MONOMER

575. MNXR62020_i, EC 3.2.1.20
   H2O + alpha-D-glucose <=> alpha-D-glucose + alpha-D-glucose  (intracellular)
   Genes: MetaCyc_GH4M_1765_MONOMER

576. MNXR14493_i, EC 3.2.1.107, 3.2.1.20, 3.2.1.22, 3.2.1.48, 3.2.1.84
   H2O + alpha-maltose <=> 2 alpha-D-glucose  (intracellular)
   Genes: MetaCyc_GH4M_1765_MONOMER

577. MNXR61734_i, EC 3.2.1.1, 3.2.1.98
   H2O + alpha-D-glucose <=> alpha-maltohexaose + alpha-D-glucose  (intracellular)
   Genes: MetaCyc_GH4M_140_MONOMER or MetaCyc_GH4M_989_MONOMER or MetaCyc_GH4M_1052_MONOMER or MetaCyc_GH4M_1445_MONOMER or MetaCyc_GH4M_1466_MONOMER or MetaCyc_GH4M_1675_MONOMER or MetaCyc_GH4M_2736_MONOMER or MetaCyc_GH4M_3014_MONOMER

578. MNXR61869_i, EC 3.2.1.1
   H2O + alpha-D-glucose <=> alpha-maltopentaose + alpha-D-glucose  (intracellular)
   Genes: MetaCyc_GH4M_140_MONOMER or MetaCyc_GH4M_989_MONOMER or MetaCyc_GH4M_1052_MONOMER or MetaCyc_GH4M_1445_MONOMER or MetaCyc_GH4M_1466_MONOMER or MetaCyc_GH4M_1675_MONOMER or MetaCyc_GH4M_2736_MONOMER or MetaCyc_GH4M_3014_MONOMER

579. MNXR37560_i, EC 2.4.1.1
   a linear malto-oligosaccharide + phosphate <=> a linear malto-oligosaccharide + alpha-D-glucose 1-phosphate(2-)  (intracellular)
   Genes: MetaCyc_GH4M_1839_MONOMER

580. MNXR20123_i, EC 3.2.1.22
   H2O + beta-melibiose <=> beta-D-glucose + alpha-D-galactose  (intracellular)
   Genes: MetaCyc_GH4M_841_MONOMER or MetaCyc_GH4M_2008_MONOMER

581. MNXR19557_i, EC 2.7.1.63
   beta-D-glucose + long chain polyphosphate <=> beta-D-glucose 6-phosphate(2-) + long chain polyphosphate  (intracellular)
   Genes: MetaCyc_GH4M_2994_MONOMER

582. MNXR20651_i, EC 2.7.4.1
   ATP + long chain polyphosphate <=> long chain polyphosphate + ADP  (intracellular)
   Genes: MetaCyc_GH4M_245_MONOMER

583. MNXR21524_i, EC 3.2.1.22
   stachyose + H2O <=> alpha-D-galactose + raffinose  (intracellular)
   Genes: MetaCyc_GH4M_841_MONOMER or MetaCyc_GH4M_2008_MONOMER

584. MNXR20373_i, EC 2.7.1.6
   H(+) + alpha-D-galactose 1-phosphate(2-) + ADP <=> ATP + alpha-D-galactose  (intracellular)
   Genes: MetaCyc_GH4M_870_MONOMER

585. MNXR6513_i, EC 3.2.1.-, 3.2.1.22
   H2O + raffinose <=> sucrose + alpha-D-galactose  (intracellular)
   Genes: MetaCyc_GH4M_841_MONOMER

586. MNXR22118_i, EC 3.2.1.23
   2 H2O + XLLG xyloglucan oligosaccharide <=> 2 beta-D-galactose + XXXG xyloglucan oligosaccharide  (intracellular)
   Genes: MetaCyc_GH4M_1754_MONOMER or MetaCyc_GH4M_2066_MONOMER

587. MNXR22117_i, EC 3.2.1.23
   H2O + XLXG xyloglucan oligosaccharide <=> beta-D-galactose + XXXG xyloglucan oligosaccharide  (intracellular)
   Genes: MetaCyc_GH4M_1754_MONOMER or MetaCyc_GH4M_2066_MONOMER

588. MNXR22116_i, EC 3.2.1.23
   H2O + XXLG xyloglucan oligosaccharide <=> beta-D-galactose + XXXG xyloglucan oligosaccharide  (intracellular)
   Genes: MetaCyc_GH4M_1754_MONOMER or MetaCyc_GH4M_2066_MONOMER

589. MNXR61701_i, EC 3.2.1.23
   H2O + a beta-D-galactoside <=> beta-D-galactose + a non galactosylated galactose acceptor  (intracellular)
   Genes: MetaCyc_GH4M_1754_MONOMER or MetaCyc_GH4M_2066_MONOMER

590. MNXR49662_i, EC 3.2.1.4
   cellodextrin <=> cellulose + H2O  (intracellular)
   Genes: MetaCyc_GH4M_189_MONOMER or MetaCyc_GH4M_735_MONOMER or MetaCyc_GH4M_739_MONOMER or MetaCyc_GH4M_971_MONOMER or MetaCyc_GH4M_1465_MONOMER or MetaCyc_GH4M_2129_MONOMER or MetaCyc_GH4M_2130_MONOMER or MetaCyc_GH4M_2136_MONOMER or MetaCyc_GH4M_2340_MONOMER

591. MNXR20037_i, EC 5.3.3.14
   a cis-Δ3-decenoyl-[acp] <=> a trans-Δ2-decenoyl-[acp]  (intracellular)

592. aryl-sulfate sulfohydrolase (MNXR59230_i), EC 3.1.6.1
   H(+) + phenol + sulfate <=> aryl sulfate + H2O  (intracellular)
   Genes: MetaCyc_GH4M_947_MONOMER or MetaCyc_GH4M_1283_MONOMER or MetaCyc_GH4M_1287_MONOMER or MetaCyc_GH4M_2336_MONOMER
   KEGG R01243

593. MNXR61729_i, EC 3.2.1.89
   H2O + a plant arabinogalactan type I <=> a galactotetraose  (intracellular)
   Genes: MetaCyc_GH4M_2067_MONOMER

594. MNXR2316_i, EC 6.3.3.2
   (6R)-5,10-methenyltetrahydrofolate + ADP + phosphate <=> (6S)-5-formyltetrahydrofolate(2-) + ATP  (intracellular)
   Genes: MetaCyc_GH4M_243_MONOMER

595. ATP:1,6-anhydro-N-acetylmuramate 6-phosphotransferase (MNXR726_i), EC 2.7.1.170
   H2O + 1,6-anhydro-N-acetyl-beta-muramate + ATP <=> H(+) + N-acetyl-beta-muramate 6-phosphate + ADP  (intracellular)
   KEGG R09640

596. MNXR20792_i
   (S)-4,5-dihydroxypentane-2,3-dione <=> (2S,4S)-2-methyl-2,4-dihydroxydihydrofuran-3-one  (intracellular)

597. MNXR20794_i
   H2O + (2S,4S)-2-methyl-2,4-dihydroxydihydrofuran-3-one <=> (2S,4S)-2-methyl-2,3,3,4-tetrahydroxytetrahydrofuran  (intracellular)

598. MNXR63002_i
   2-Hydroxy-2,4-pentadienoate <=> (3Z)-2-oxopent-3-enoate  (intracellular)

599. MNXR62226_i, EC 4.1.2.25
   glycolaldehyde + 2-amino-6-(hydroxymethyl)-7,8-dihydropteridin-4-ol <=> 7,8-dihydromonapterin  (intracellular)
   Genes: MetaCyc_GH4M_1488_MONOMER

600. MNXR61838_i, EC 5.99.1.3
   ATP + double-stranded DNA <=> a negatively supercoiled DNA + ADP + phosphate  (intracellular)
   Genes: MetaCyc_GH4M_1397_MONOMER or MetaCyc_GH4M_1959_MONOMER

601. MNXR20040_i, EC 5.99.1.2
   a negatively supercoiled DNA <=> a relaxed DNA  (intracellular)
   Genes: MetaCyc_GH4M_2418_MONOMER

602. MNXR61714_i, EC 3.2.1.55
   H2O + a (1->5)-α-L-arabinan oligosaccharide <=> beta-L-arabinofuranose  (intracellular)
   Genes: MetaCyc_GH4M_169_MONOMER

603. MNXR55552_i, EC 2.7.6.5
   H(+) + guanosine 3',5'-bis(diphosphate) + AMP <=> ATP + GDP(2-)  (intracellular)
   Genes: MetaCyc_GH4M_1032_MONOMER

604. MNXR63988_i, EC 1.17.4.-
   H2O + dGDP + an oxidized NrdH glutaredoxin-like protein <=> GDP(2-) + a reduced NrdH glutaredoxin-like protein  (intracellular)

605. MNXR63987_i, EC 1.17.4.-
   H2O + dADP + an oxidized NrdH glutaredoxin-like protein <=> ADP + a reduced NrdH glutaredoxin-like protein  (intracellular)

606. MNXR63986_i, EC 1.17.4.-
   UDP + a reduced NrdH glutaredoxin-like protein <=> H2O + dUDP + an oxidized NrdH glutaredoxin-like protein  (intracellular)

607. MNXR62119_i, EC 1.17.4.-
   CDP + an oxidized NrdH glutaredoxin-like protein <=> H2O + dCDP + a reduced NrdH glutaredoxin-like protein  (intracellular)

608. MNXR62124_i
   (S)-4,5-dihydroxypentane-2,3-dione <=> (2R,4S)-2-methyl-2,4-dihydroxydihydrofuran-3-one  (intracellular)

609. MNXR62125_i
   H2O + (2R,4S)-2-methyl-2,4-dihydroxydihydrofuran-3-one <=> (2R,4S)-2-methyltetrahydrofuran-2,3,3,4-tetrol  (intracellular)

610. beta-Lactamhydrolase (MNXR37040_i), EC 3.5.2.6
   beta-lactam + H2O <=> a substituted β-amino acid  (intracellular)
   Genes: MetaCyc_GH4M_2197_MONOMER
   KEGG R03743

611. MNXR20666_i, EC 3.1.3.48
   H2O + a protein-L-tyrosine phosphate <=> a [protein]-L-tyrosine + phosphate  (intracellular)
   Genes: MetaCyc_GH4M_2189_MONOMER or MetaCyc_GH4M_2191_MONOMER

612. MNXR19655_i, EC 3.1.22.4
   DNA combined with exogenous DNA to form a recombinational junction <=> resolution of recombinational junction formation of two intact strands  (intracellular)
   Genes: MetaCyc_GH4M_1951_MONOMER or MetaCyc_GH4M_990_MONOMER

613. MNXR20822_i, EC 2.3.1.-
   a (R)-3-hydroxycerotoyl-[acp] <=> a trans-hexacos-2-enoyl-[acp] + H2O  (intracellular)

614. MNXR10991_i, EC 3.5.2.2
   H(+) + N-carbamoylglycine <=> hydantoin + H2O  (intracellular)
   Genes: MetaCyc_GH4M_941_MONOMER

615. MNXR62348_i, EC 3.4.16.4
   a peptidoglycan dimer (meso-diaminopimelate containing) + 2 H2O <=> a peptidoglycan with D,D cross-links (meso-diaminopimelate containing) + 2 D-alanine zwitterion + Undecaprenyl diphosphate  (intracellular)
   Genes: MetaCyc_GH4M_1626_MONOMER

616. MNXR21182_i
   4 H2O + 2 a peptidoglycan dimer (mycobacteria) <=> H(+) + a peptidoglycan with D,D cross-links (mycobacteria) + 4 D-alanine zwitterion + ω, mono-trans,octa-cis-decaprenyl diphosphate  (intracellular)

617. MNXR21372_i, EC 2.4.1.-
   H(+) + ω, mono-trans,octa-cis-decaprenyl diphosphate + a peptidoglycan dimer (mycobacteria) <=> 2 N-acetylglucosamine--N-acetylmuramyl-(pentapeptide) pyrophosphoryl-decaprenol  (intracellular)

618. MNXR62270_i, EC 2.4.1.227
   H(+) + N-acetylglucosamine--N-acetylmuramyl-(pentapeptide) pyrophosphoryl-decaprenol + UDP <=> N-acetylmuramoyl-pentapeptide-diphospho-decaprenol + UDP-N-acetyl-alpha-D-glucosamine(2-)  (intracellular)
   Genes: MetaCyc_GH4M_1631_MONOMER

619. MNXR62269_i, EC 2.7.8.-
   UDP-N-acetylmuramoyl-L-alanyl-D-glutamyl-6-carboxy-L-lysyl-D-alanyl-D-alanine + trans,octacis-decaprenyl phosphate <=> N-acetylmuramoyl-pentapeptide-diphospho-decaprenol + UMP(2-)  (intracellular)
   Genes: MetaCyc_GH4M_1628_MONOMER

620. MNXR61617_i, EC 2.7.8.6
   UMP(2-) + α-D-galactosyl-diphosphoundecaprenol <=> ditrans,octacis-undecaprenyl phosphate + UDP-alpha-D-galactose  (intracellular)
   Genes: MetaCyc_GH4M_2916_MONOMER

621. MNXR62354_i, EC 2.4.1.227
   H(+) + N-acetylmuramoyl-L-alanyl-D-glutamyl-L-lysyl-D-alanine-diphosphoundecaprenyl-N-acetylglucosamine + UDP <=> N-acetylmuramoyl-L-alanyl-γ-D-glutamyl-L-lysyl- D-alanyl-diphosphoundecaprenol + UDP-N-acetyl-alpha-D-glucosamine(2-)  (intracellular)
   Genes: MetaCyc_GH4M_1631_MONOMER

622. MNXR21181_i
   4 H2O + 2 a peptidoglycan dimer (mycobacteria) <=> H(+) + a peptidoglycan with L,D cross-links (mycobacteria) + 4 D-alanine zwitterion + ω, mono-trans,octa-cis-decaprenyl diphosphate  (intracellular)

623. MNXR62347_i, EC 2.4.1.129
   H(+) + a peptidoglycan dimer (S. aureus) + Undecaprenyl diphosphate <=> 2 undecaprenyldiphospho-N-acetyl-(N-acetylglucosaminyl)muramoyl-L-alanyl-D-isoglutaminyl-(glycyl)5-L-lysyl-D-alanyl-D-alanine  (intracellular)
   Genes: MetaCyc_GH4M_1626_MONOMER

624. MNXR62357_i, EC 2.4.1.129
   H(+) + a peptidoglycan dimer (E. faeciums) + Undecaprenyl diphosphate <=> 2 N-acetylmuramoyl-L-alanyl-D-isoglutaminyl-N-(β-D-asparaginyl)-L-lysyl-D-alanyl-D-alanine-diphosphoundecaprenyl-N-acetylglucosamine  (intracellular)
   Genes: MetaCyc_GH4M_1626_MONOMER

625. MNXR61525_i, EC 2.4.1.129
   undecaprenyldiphosphonato-N-acetyl-(N-acetylglucosaminyl)muramoyl-L-alanyl-gamma-D-glutamyl-L-lysyl-D-alanyl-D-alanine + peptidoglycan <=> peptidoglycan + Undecaprenyl diphosphate  (intracellular)
   Genes: MetaCyc_GH4M_1626_MONOMER

626. MNXR63920_i, EC 2.4.1.129
   H(+) + a peptidoglycan dimer (meso-diaminopimelate containing) + Undecaprenyl diphosphate <=> 2 N-acetylmuramoyl-L-alanyl-D-glutamyl-meso-2,6-diaminopimelyl-D-alanyl-D-alanine-diphosphoundecaprenyl-N-acetylglucosamine  (intracellular)
   Genes: MetaCyc_GH4M_1626_MONOMER

627. MNXR62355_i, EC 2.4.1.129
   H(+) + a peptidoglycan dimer (tetrapeptide) + Undecaprenyl diphosphate <=> 2 N-acetylmuramoyl-L-alanyl-D-isoglutaminyl-N-(β-D-asparaginyl)-L-lysyl-D-alanine-diphosphoundecaprenyl-N-acetylglucosamine  (intracellular)
   Genes: MetaCyc_GH4M_1626_MONOMER

628. MNXR32942_i, EC 5.3.1.5
   aldehydo-D-xylose <=> D-xylulose  (intracellular)
   Genes: MetaCyc_GH4M_2126_MONOMER

629. MNXR20265_i, EC 5.3.1.15
   D-xylulose <=> alpha-D-lyxose  (intracellular)
   Genes: MetaCyc_GH4M_1017_MONOMER

630. MNXR5372_i, EC 2.7.1.17
   H(+) + D-xylulose 5-phosphate(2-) + ADP <=> ATP + D-xylulose  (intracellular)
   Genes: MetaCyc_GH4M_1016_MONOMER or MetaCyc_GH4M_1018_MONOMER

631. MNXR20312_i
   a protein with oxidized disulfide bonds <=> a protein with reduced sulfide groups  (intracellular)
   Genes: MetaCyc_GH4M_545_MONOMER or MetaCyc_GH4M_2055_MONOMER

632. ATP:protein phosphotransferase (MNXR59119_i), EC 2.7.1.13, 2.7.11.1, 2.7.11.10, 2.7.11.11, 2.7.11.12, 2.7.11.13, 2.7.11.17, 2.7.11.21, 2.7.11.22, 2.7.11.24, 2.7.11.25, 2.7.11.30, 2.7.11.8, 2.7.11.9, 2.7.12.1, 2.7.12.2
   ATP + protein polypeptide chain <=> a phosphoprotein + ADP  (intracellular)
   Genes: MetaCyc_GH4M_277_MONOMER or MetaCyc_GH4M_565_MONOMER or MetaCyc_GH4M_604_MONOMER or MetaCyc_GH4M_2054_MONOMER
   KEGG R00162

633. MNXR56429_i, EC 3.1.3.3
   H(+) + serine zwitterion + phosphate <=> H(+) + O-phosphonatooxyserine(2-) + H2O  (intracellular)
   Genes: MetaCyc_GH4M_1388_MONOMER

634. MNXR62029_i, EC 4.2.1.17
   H2O + methylacrylyl-CoA <=> 3-hydroxy-2-methylpropanoyl-CoA(4-)  (intracellular)
   Genes: MetaCyc_GH4M_1393_MONOMER or MetaCyc_GH4M_1599_MONOMER or MetaCyc_GH4M_1717_MONOMER

635. MNXR63871_i
   ADP + single-stranded DNA + phosphate <=> a supercoiled duplex DNA + ATP  (intracellular)
   Genes: MetaCyc_GH4M_19_MONOMER or MetaCyc_GH4M_48_MONOMER or MetaCyc_GH4M_284_MONOMER or MetaCyc_GH4M_311_MONOMER or MetaCyc_GH4M_1360_MONOMER

636. MNXR20028_i, EC 4.2.99.18
   a 3'-terminal unsaturated sugar + a 5'-phosphopolynucleotide <=> a DNA containing abasic site  (intracellular)
   Genes: MetaCyc_GH4M_778_MONOMER

637. MNXR24138_i, EC 4.2.99.18
   a DNA containing a apyrimidinic site <=> a damaged DNA pyrimidine  (intracellular)
   Genes: MetaCyc_GH4M_778_MONOMER

638. MNXR22478_i, EC 3.2.1.1
   starch + H2O <=> a large-branched glucan  (intracellular)
   Genes: MetaCyc_GH4M_140_MONOMER or MetaCyc_GH4M_989_MONOMER or MetaCyc_GH4M_1052_MONOMER or MetaCyc_GH4M_1445_MONOMER or MetaCyc_GH4M_1466_MONOMER or MetaCyc_GH4M_1675_MONOMER or MetaCyc_GH4M_2736_MONOMER or MetaCyc_GH4M_3014_MONOMER

639. MNXR19579_i, EC 2.7.13.3
   H(+) + a protein N-phospho-L-histidine + ADP <=> ATP + a [protein]-L-histidine  (intracellular)
   Genes: MetaCyc_GH4M_2654_MONOMER or MetaCyc_GH4M_2988_MONOMER

640. MNXR2850_i, EC 5.3.1.12
   D-galacturonate <=> D-tagaturonate  (intracellular)
   Genes: MetaCyc_GH4M_674_MONOMER

641. MNXR9339_i, EC 3.1.3.73
   H2O + adenosylcobalamin 5'-phosphate <=> adenosylcobalamin + phosphate  (intracellular)
   Genes: MetaCyc_GH4M_388_MONOMER

642. MNXR19964_i, EC 3.5.1.98
   N(6)-acetyl-L-lysine zwitterion + a deacetylated histone <=> an acetylated histone  (intracellular)
   Genes: MetaCyc_GH4M_1157_MONOMER or MetaCyc_GH4M_2936_MONOMER

643. MNXR19809_i, EC 3.2.1.99
   a (1->5)-α-L-arabinan oligosaccharide <=> an L-arabinan + H2O  (intracellular)
   Genes: MetaCyc_GH4M_739_MONOMER

644. MNXR36219_i, EC 2.7.1.145
   2'-deoxynucleoside 5'-phosphate (0) + ADP <=> ATP + deoxyribonucleoside  (intracellular)
   Genes: MetaCyc_GH4M_2878_MONOMER or MetaCyc_GH4M_2879_MONOMER

645. MNXR24544_i, EC 2.3.1.-
   a (R)-3-hydroxylignoceroyl-[acp] <=> a trans-tetracos-2-enoyl-[acp] + H2O  (intracellular)

646. MNXR21687_i, EC 2.4.2.1
   5'-deoxy-5'-fluoroadenosine + phosphate <=> 5-fluoro-5-deoxy-D-ribose-1-phosphate + adenine  (intracellular)
   Genes: MetaCyc_GH4M_2708_MONOMER

647. MNXR21667_i, EC 2.4.2.1
   5'-chloro-5'-deoxyadenosine + phosphate <=> 5-chloro-5-deoxyribose 1-phosphate + adenine  (intracellular)
   Genes: MetaCyc_GH4M_2708_MONOMER

648. MNXR20567_i, EC 2.7.1.59
   H(+) + N-acetyl-D-glucosamine 6-phosphate + ADP <=> N-acetyl-beta-D-glucosamine + ATP  (intracellular)
   Genes: MetaCyc_GH4M_1498_MONOMER

649. MNXR24494_i, EC 2.3.1.-
   a (R)-3-hydroxyarachidoyl-[acp] <=> a trans-eicos-2-enoyl-[acp] + H2O  (intracellular)

650. BIOMASS_REACTION
   glycine + L-tyrosine zwitterion + L-aspartate(1-) + L-lysinium(1+) + L-threonine zwitterion + L-isoleucine zwitterion + L-leucine zwitterion + L-valine zwitterion + L-argininium(1+) + L-asparagine zwitterion + glutamate(1-) + L-glutamine zwitterion + L-proline + L-histidine zwitterion + L-alanine zwitterion + L-serine + L-cysteine zwitterion + L-methionine zwitterion + L-phenylalanine + L-tryptophan zwitterion + AMP + GMP(3-) + CMP + UMP(2-) + dAMP + dGMP(2-) + dCMP(2-) + dTMP + glycogen + ATP => ADP + phosphate + biomass  (biomass)